One subsystem of B_stercoris (behzadk/ParaGEM), a genome-scale metabolic model of an organism or community that the file does not name: 3 reactions and 5 genes.
The model file names no subsystems; reactions are grouped by the subsystem or pathway that their identifiers have in BiGG, VMH, KEGG or MetaCyc, so a group may be only a fragment of its pathway.

1. 2-oxoglutarate synthase (rev), EC 1.2.7.3
   2-Oxoglutarate + CoA + H+ + Oxidized ferredoxin => CO2 + Succinyl-CoA + Reduced ferredoxin  (cytosol)

2. Pyruvate carboxylase, EC 6.4.1.1
   ATP + Bicarbonate + Pyruvate => ADP + H+ + Oxaloacetate + Phosphate  (cytosol)
   Genes: EPH18625_1 or (EPH17403_1 and EPH20949_1)

3. Pyruvate dehydrogenase (dihydrolipoamide dehydrogenase) reversible, EC 1.8.1.4
   NAD+ + Dihydrolipoamide => H+ + NADH + Lipoamide  (cytosol)
   Genes: EPH20444_1 or EPH21729_1

Subsystem: TCA cycle